Glycolysis/gluconeogenesis in Enterobacter nov ERR2221350
Subsystem of AGORA2 Enterobacter nov ERR2221350, a genome-scale metabolic model of Enterobacter nov ERR2221350, version 2.01. It holds 35 reactions and 58 genes.

reaction | equation | compartment | EC | gene rule | PMID
6-phospho-beta-glucosidase | H2O + Salicin 6-phosphate -> 2-(Hydroxymethyl)phenol + D-Glucose 6-phosphate | cytosol | 3.2.1.86 | ERR2221350.contigs.RAST.CDS.1629 or ERR2221350.contigs.RAST.CDS.4663 or ERR2221350.contigs.RAST.CDS.3547 or ERR2221350.contigs.RAST.CDS.4353 or ERR2221350.contigs.RAST.CDS.709 or ERR2221350.contigs.RAST.CDS.1630 or ERR2221350.contigs.RAST.CDS.5957 or ERR2221350.contigs.RAST.CDS.4994 | -
alpha-D-Glucose 6-phosphate ketol-isomerase | D-Glucose 6-phosphate <-> beta-D-glucose 6-phosphate | cytosol | 5.3.1.9 | ERR2221350.contigs.RAST.CDS.5732 | -
beta-D-Glucose 6-phosphate ketol-isomerase | beta-D-glucose 6-phosphate <-> D-Fructose 6-phosphate | cytosol | 5.3.1.9 | ERR2221350.contigs.RAST.CDS.5732 | -
Phosphofructokinase | ATP + D-Fructose 6-phosphate -> ADP + D-Fructose 1,6-bisphosphate + H+ | cytosol | 2.7.1.11 | ERR2221350.contigs.RAST.CDS.2215 or (ERR2221350.contigs.RAST.CDS.1084 or ERR2221350.contigs.RAST.CDS.1142) | -
Fructose-Bisphosphate Aldolase | D-Fructose 1,6-bisphosphate <-> Dihydroxyacetone phosphate + Glyceraldehyde 3-phosphate | cytosol | 4.1.2.13 | ERR2221350.contigs.RAST.CDS.733 or ERR2221350.contigs.RAST.CDS.1592 | -
Triose-Phosphate Isomerase | Dihydroxyacetone phosphate <-> Glyceraldehyde 3-phosphate | cytosol | 5.3.1.1 | ERR2221350.contigs.RAST.CDS.5988 or (ERR2221350.contigs.RAST.CDS.1290 or ERR2221350.contigs.RAST.CDS.1360) | -
Glyceraldehyde-3-Phosphate Dehydrogenase | Glyceraldehyde 3-phosphate + NAD+ + phosphate <-> 3-Phospho-D-glyceroyl phosphate + H+ + NADH | cytosol | 1.2.1.12, 1.2.1.59 | ERR2221350.contigs.RAST.CDS.1842 or ERR2221350.contigs.RAST.CDS.3342 or ERR2221350.contigs.RAST.CDS.1879 | -
Acylphosphatase | 3-Phospho-D-glyceroyl phosphate + H2O -> 3-Phospho-D-glycerate + H+ + phosphate | cytosol | 3.6.1.7 | ERR2221350.contigs.RAST.CDS.302 | -
Phosphoglycerate Kinase | 3-Phospho-D-glycerate + ATP <-> 3-Phospho-D-glyceroyl phosphate + ADP | cytosol | 2.7.2.3 | ERR2221350.contigs.RAST.CDS.734 | -
Phosphoglycerate Mutase | D-Glycerate 2-phosphate <-> 3-Phospho-D-glycerate | cytosol | 5.4.2.1, 5.4.2.11, 5.4.2.12 | (ERR2221350.contigs.RAST.CDS.1337 or ERR2221350.contigs.RAST.CDS.4269 or ERR2221350.contigs.RAST.CDS.1994 or ERR2221350.contigs.RAST.CDS.1886) or ERR2221350.contigs.RAST.CDS.1247 | -
Fructose-Bisphosphatase | D-Fructose 1,6-bisphosphate + H2O -> D-Fructose 6-phosphate + phosphate | cytosol | 3.1.3.11 | ERR2221350.contigs.RAST.CDS.1286 or ERR2221350.contigs.RAST.CDS.5931 | -
Glucose-6-Phosphate Isomerase | D-Glucose 6-phosphate <-> D-Fructose 6-phosphate | cytosol | 5.3.1.9 | ERR2221350.contigs.RAST.CDS.5732 | -
Phosphoglucomutase | D-Glucose 1-phosphate <-> D-Glucose 6-phosphate | cytosol | 5.4.2.2, 5.4.2.5, 5.4.2.8 | ERR2221350.contigs.RAST.CDS.4201 | -
Salicin 6 phosphate glucohydrolase | H2O + Salicin 6-phosphate -> 2-(Hydroxymethyl)phenol + beta-D-glucose 6-phosphate | cytosol | 3.2.1.86 | ERR2221350.contigs.RAST.CDS.547 or (ERR2221350.contigs.RAST.CDS.3547 or ERR2221350.contigs.RAST.CDS.4663 or ERR2221350.contigs.RAST.CDS.1629 or ERR2221350.contigs.RAST.CDS.709 or ERR2221350.contigs.RAST.CDS.4353 or ERR2221350.contigs.RAST.CDS.1630 or ERR2221350.contigs.RAST.CDS.4994 or ERR2221350.contigs.RAST.CDS.5957) | -
Arbutin 6-phosphate glucohydrolase | Arbutin 6-phosphate + H2O -> D-Glucose 6-phosphate + Hydroquinone | cytosol | 3.2.1.86 | ERR2221350.contigs.RAST.CDS.4353 or ERR2221350.contigs.RAST.CDS.709 or ERR2221350.contigs.RAST.CDS.1629 or ERR2221350.contigs.RAST.CDS.3547 or ERR2221350.contigs.RAST.CDS.4663 or ERR2221350.contigs.RAST.CDS.5957 or ERR2221350.contigs.RAST.CDS.4994 or ERR2221350.contigs.RAST.CDS.1630 | -
Arbutin 6-phosphate glucohydrolase | Arbutin 6-phosphate + H2O -> beta-D-glucose 6-phosphate + Hydroquinone | cytosol | 3.2.1.86 | ERR2221350.contigs.RAST.CDS.547 or (ERR2221350.contigs.RAST.CDS.4353 or ERR2221350.contigs.RAST.CDS.709 or ERR2221350.contigs.RAST.CDS.1629 or ERR2221350.contigs.RAST.CDS.4663 or ERR2221350.contigs.RAST.CDS.3547 or ERR2221350.contigs.RAST.CDS.5957 or ERR2221350.contigs.RAST.CDS.4994 or ERR2221350.contigs.RAST.CDS.1630) | -
alcohol dehydrogenase (ethanol) | Ethanol + NAD+ <-> Acetaldehyde + H+ + NADH | cytosol | 1.1.1.1, 1.1.1.71 | ERR2221350.contigs.RAST.CDS.2198 or ERR2221350.contigs.RAST.CDS.2525 or ERR2221350.contigs.RAST.CDS.275 or ERR2221350.contigs.RAST.CDS.6196 or ERR2221350.contigs.RAST.CDS.5996 or ERR2221350.contigs.RAST.CDS.991 or ERR2221350.contigs.RAST.CDS.4498 or ERR2221350.contigs.RAST.CDS.5935 | -
Aldehyde Dehydrogenase (Acetaldehyde, NAD) | Acetaldehyde + H2O + NAD+ -> Acetate + 2 H+ + NADH | cytosol | 1.2.1.3, 1.2.1.5 | ERR2221350.contigs.RAST.CDS.775 | -
Acetyl Coenzyme A Synthetase | Acetate + ATP + CoA -> Acetyl-CoA + AMP + Diphosphate | cytosol | 6.2.1.1 | ERR2221350.contigs.RAST.CDS.5795 | -
pyruvate dehydrogenase (dihydrolipoamide) reversible | S-Acetyldihydrolipoamide + CoA <-> Acetyl-CoA + dihydrolipoamide | cytosol | 2.3.1.12 | ERR2221350.contigs.RAST.CDS.2701 or ERR2221350.contigs.RAST.CDS.6121 | -
pyruvate dehydrogenase (dihydrolipoamide dehydrogenase) | dihydrolipoamide + NAD+ -> H+ + lipoamide + NADH | cytosol | 1.8.1.4 | ERR2221350.contigs.RAST.CDS.2700 or (ERR2221350.contigs.RAST.CDS.6122 or ERR2221350.contigs.RAST.CDS.2700) | -
Thiamin diphosphate carboxylase | Acetaldehyde + Thiamine diphosphate <-> Hydroxy ethyl Thiamin diphosphate | cytosol | - | ERR2221350.contigs.RAST.CDS.4913 | -
6-phospho-beta-glucosidase | 6-Phospho-beta-D-glucosyl-(1,4)-D-glucose + H2O -> D-Glucose 6-phosphate + D-glucose | cytosol | 3.2.1.86 | ERR2221350.contigs.RAST.CDS.1629 or ERR2221350.contigs.RAST.CDS.3547 or ERR2221350.contigs.RAST.CDS.4663 or ERR2221350.contigs.RAST.CDS.4353 or ERR2221350.contigs.RAST.CDS.709 or ERR2221350.contigs.RAST.CDS.1630 or ERR2221350.contigs.RAST.CDS.5957 or ERR2221350.contigs.RAST.CDS.4994 | -
aldose 1-epimerase (glucose), reversible | beta D-glucose <-> D-glucose | cytosol | 5.1.3.3 | ERR2221350.contigs.RAST.CDS.4270 | -
Hexokinase (D-Glucose:ATP) | ATP + D-glucose -> ADP + D-Glucose 6-phosphate + H+ | cytosol | 2.7.1.1, 2.7.1.2 | ERR2221350.contigs.RAST.CDS.4911 or ERR2221350.contigs.RAST.CDS.1090 | -
Enolase | D-Glycerate 2-phosphate <-> H2O + Phosphoenolpyruvate | cytosol | 4.2.1.11 | ERR2221350.contigs.RAST.CDS.3065 | -
Pyruvate Kinase | ADP + H+ + Phosphoenolpyruvate -> ATP + Pyruvate | cytosol | 2.7.1.40 | ERR2221350.contigs.RAST.CDS.5383 or ERR2221350.contigs.RAST.CDS.2258 | -
L-Lactate Dehydrogenase | L-lactate + NAD+ <-> H+ + NADH + Pyruvate | cytosol | 1.1.1.27 | ERR2221350.contigs.RAST.CDS.1240 or ERR2221350.contigs.RAST.CDS.4494 | -
phosphoenolpyruvate synthase | ATP + H2O + Pyruvate -> AMP + 2 H+ + Phosphoenolpyruvate + phosphate | cytosol | 2.7.9.2 | ERR2221350.contigs.RAST.CDS.2236 | -
fructose-1-phosphate kinase | ATP + D-Fructose 1-phosphate -> ADP + D-Fructose 1,6-bisphosphate + H+ | cytosol | 2.7.1.56 | unknown gene and ERR2221350.contigs.RAST.CDS.1663 | -
Glucose-1-phosphatase, irreversible | D-Glucose 1-phosphate + H2O -> D-glucose + phosphate | cytosol | - | ERR2221350.contigs.RAST.CDS.1461 | -
glucose-1-phosphate adenylyltransferase | ATP + D-Glucose 1-phosphate + H+ -> ADP alpha-D-glucoside(2-) + Diphosphate | cytosol | 2.7.7.27 | unknown gene and ERR2221350.contigs.RAST.CDS.2402 | -
ATPD-glucose 6-phosphotransferase | ATP + beta D-glucose -> ADP + beta-D-glucose 6-phosphate + H+ | cytosol | 2.7.1.1 | ERR2221350.contigs.RAST.CDS.1090 or ERR2221350.contigs.RAST.CDS.4911 | -
Phosphofructokinase | ATP + D-Tagatose 6-phosphate -> ADP + H+ + D-Tagatose 1,6-biphosphate | cytosol | 2.7.1.11 | (unknown gene and ERR2221350.contigs.RAST.CDS.1663) or (ERR2221350.contigs.RAST.CDS.1084 or ERR2221350.contigs.RAST.CDS.1142) | -
D-Glyceraldehyde:NAD+ Oxidoreductase Ec:1.2.1.3 | D-Glyceraldehyde + H2O + NAD+ <-> D-glycerate + 2 H+ + NADH | cytosol | 1.2.1.3 | ERR2221350.contigs.RAST.CDS.775 | -

Genes: ERR2221350.contigs.RAST.CDS.1629, ERR2221350.contigs.RAST.CDS.4663, ERR2221350.contigs.RAST.CDS.3547, ERR2221350.contigs.RAST.CDS.4353, ERR2221350.contigs.RAST.CDS.709, ERR2221350.contigs.RAST.CDS.1630, ERR2221350.contigs.RAST.CDS.5957, ERR2221350.contigs.RAST.CDS.4994, ERR2221350.contigs.RAST.CDS.547, ERR2221350.contigs.RAST.CDS.5795, ERR2221350.contigs.RAST.CDS.302, ERR2221350.contigs.RAST.CDS.2198, ERR2221350.contigs.RAST.CDS.2525, ERR2221350.contigs.RAST.CDS.275, ERR2221350.contigs.RAST.CDS.6196, ERR2221350.contigs.RAST.CDS.5996, ERR2221350.contigs.RAST.CDS.991, ERR2221350.contigs.RAST.CDS.4498, ERR2221350.contigs.RAST.CDS.5935, ERR2221350.contigs.RAST.CDS.775, ERR2221350.contigs.RAST.CDS.3065, ERR2221350.contigs.RAST.CDS.733, ERR2221350.contigs.RAST.CDS.1592, ERR2221350.contigs.RAST.CDS.1286, ERR2221350.contigs.RAST.CDS.5931, ERR2221350.contigs.RAST.CDS.1663, ERR2221350.contigs.RAST.CDS.1461, ERR2221350.contigs.RAST.CDS.5732, ERR2221350.contigs.RAST.CDS.4270, ERR2221350.contigs.RAST.CDS.1842, ERR2221350.contigs.RAST.CDS.3342, ERR2221350.contigs.RAST.CDS.1879, ERR2221350.contigs.RAST.CDS.2402, ERR2221350.contigs.RAST.CDS.4911, ERR2221350.contigs.RAST.CDS.1090, ERR2221350.contigs.RAST.CDS.1240, ERR2221350.contigs.RAST.CDS.4494, ERR2221350.contigs.RAST.CDS.2701, ERR2221350.contigs.RAST.CDS.6121, ERR2221350.contigs.RAST.CDS.2700, ERR2221350.contigs.RAST.CDS.6122, ERR2221350.contigs.RAST.CDS.2215, ERR2221350.contigs.RAST.CDS.1084, ERR2221350.contigs.RAST.CDS.1142, ERR2221350.contigs.RAST.CDS.734, ERR2221350.contigs.RAST.CDS.1337, ERR2221350.contigs.RAST.CDS.4269, ERR2221350.contigs.RAST.CDS.1994, ERR2221350.contigs.RAST.CDS.1886, ERR2221350.contigs.RAST.CDS.1247, ERR2221350.contigs.RAST.CDS.4201, ERR2221350.contigs.RAST.CDS.2236, ERR2221350.contigs.RAST.CDS.5383, ERR2221350.contigs.RAST.CDS.2258, ERR2221350.contigs.RAST.CDS.4913, ERR2221350.contigs.RAST.CDS.5988, ERR2221350.contigs.RAST.CDS.1290, ERR2221350.contigs.RAST.CDS.1360